# Selenocompound metabolism - Staphylococcus aureus subsp. aureus JH1 (MRSA/VSSA)
KEGG pathway sah00450
Organism: Staphylococcus aureus subsp. aureus JH1 (MRSA/VSSA) (Prokaryotes > Bacteria > Bacilli > Staphylococcus)
Derived from the reference map by orthology, which does not show that the pathway is active here.
Class: Metabolism > Metabolism of other amino acids

[Reactions]
* L-Selenocysteine => L-Alanine + Hydrogen selenide. L-Selenocysteine + Reduced acceptor <=> Hydrogen selenide + L-Alanine + Acceptor (R03599, EC 4.4.1.16). Catalysed by cysteine desulfurase / selenocysteine lyase: SaurJH1_0861.
* L-Selenocysteine => L-Selenocystathionine. O-Phosphorylhomoserine + L-Selenocysteine <=> L-Selenocystathionine + Orthophosphate (R04944, EC 2.5.1.48). Catalysed by cystathionine gamma-synthase: SaurJH1_0417.
* L-Selenocystathionine => Selenohomocysteine. L-Selenocystathionine + H2O <=> Selenohomocysteine + Ammonia + Pyruvate (R04941, EC 4.4.1.13). Catalysed by cysteine-S-conjugate beta-lyase: SaurJH1_0416.
* Selenohomocysteine => L-Selenomethionine. Selenohomocysteine + 5-Methyltetrahydropteroyltri-L-glutamate <=> L-Selenomethionine + Tetrahydropteroyltri-L-glutamate (R09365, EC 2.1.1.13, 2.1.1.14). Catalysed by 5-methyltetrahydropteroyltriglutamate--homocysteine methyltransferase: SaurJH1_0414; methionine synthase / methylenetetrahydrofolate reductase (NADH): SaurJH1_0415.
* L-Selenomethionine => Selenomethionyl-tRNA(Met). ATP + L-Selenomethionine + tRNA(Met) <=> AMP + Diphosphate + Selenomethionyl-tRNA(Met) (R04773, EC 6.1.1.10). Catalysed by methionyl-tRNA synthetase: SaurJH1_0524.
* L-Selenocysteine => L-Selenocystathionine. O-Succinyl-L-homoserine + L-Selenocysteine <=> L-Selenocystathionine + Succinate (R04946, EC 2.5.1.48). Catalysed by cystathionine gamma-synthase: SaurJH1_0417.
* Selenite => Hydrogen selenide. Hydrogen selenide + 3 NADP+ + 3 H2O <=> Selenite + 3 NADPH + 5 H+ (R03596, EC 1.8.1.9). Catalysed by thioredoxin reductase (NADPH): SaurJH1_0805.
* Methylselenic acid => Methaneselenol. 2 NADPH + 2 H+ + Methylselenic acid <=> 2 NADP+ + 2 H2O + Methaneselenol (R09372, EC 1.8.1.9). Catalysed by thioredoxin reductase (NADPH): SaurJH1_0805.
